Porphyrin and chlorophyll metabolism in an organism or community that the file does not name
Subsystem of bin53.mdl (vicru93/Community-scale-metabolic-modelling-in-AD), a genome-scale metabolic model of an organism or community that the file does not name. It holds 20 reactions and 8 genes.
The model file names no subsystems; reactions are grouped by the subsystem or pathway that their identifiers have in BiGG, VMH, KEGG or MetaCyc, so a group may be only a fragment of its pathway.

1. ATP:cob(I)yrinic acid-a,c-diamide Cobeta-adenosyltransferase (rxn03535_c0), EC 2.5.1.17
   ATP + H+ + Cob(I)yrinate diamide => Triphosphate + Adenosyl cobyrinate diamide  (cytosol)
   Genes: bin53.fa_assembly.RAST.CDS.588 and bin53.fa_assembly.RAST.CDS.588_mRNA
   Rhea 11531; KEGG R05220; MetaNetX MNXR134526, MNXR109401

2. [c0] (rxn42230_c0), EC 2.5.1.17
   2 ATP + Reduced-Flavoproteins + 2 Cbi(II) <=> 3 H+ + 2 Triphosphate + 2 Adenosyl cobinamide + Oxidized-Flavoproteins  (cytosol)
   Genes: bin53.fa_assembly.RAST.CDS.588 and bin53.fa_assembly.RAST.CDS.588_mRNA
   Rhea 14726; MetaNetX MNXR96465

3. ATP:cob(I)alamin Co-beta-adenosyltransferase (rxn01084_c0), EC 2.5.1.17
   ATP + Cbl <=> Calomide + Triphosphate  (cytosol)
   Genes: bin53.fa_assembly.RAST.CDS.588 and bin53.fa_assembly.RAST.CDS.588_mRNA
   Rhea 28674; KEGG R01492; MetaNetX MNXR141889, MNXR126347

4. Adenosylcobalamin 5'-phosphate synthase (rxn03538_c0), EC 2.7.8.26
   alpha-Ribazole + Adenosylcobinamide-GDP <=> H+ + GMP + Calomide  (cytosol)
   Genes: bin53.fa_assembly.RAST.CDS.1423_mRNA and bin53.fa_assembly.RAST.CDS.1423
   Rhea 16052; KEGG R05223; MetaNetX MNXR125857

5. Adenosyl cobinamide kinase (rxn03536_c0), EC 2.7.1.156
   ATP + Adenosyl cobinamide => ADP + H+ + Adenosyl cobinamide phosphate  (cytosol)
   Genes: bin53.fa_assembly.RAST.CDS.1422
   Rhea 15770, 15772; KEGG R05221; MetaNetX MNXR95465

6. Adenosyl cobinamide phosphate guanyltransferase (rxn03537_c0), EC 2.7.7.62
   GTP + Adenosyl cobinamide phosphate => PPi + H+ + Adenosylcobinamide-GDP  (cytosol)
   Genes: bin53.fa_assembly.RAST.CDS.1422
   Rhea 22715; KEGG R05222; MetaNetX MNXR95216

7. rxn04413 (rxn04413_c0), EC 2.7.1.156
   GTP + Adenosyl cobinamide => GDP + H+ + Adenosyl cobinamide phosphate  (cytosol)
   Genes: bin53.fa_assembly.RAST.CDS.1422
   Rhea 15768, 15766; KEGG R06558; MetaNetX MNXR110348

8. cob(I)alamin:NAD+ oxidoreductase (rxn00074_c0), EC 1.16.1.4
   NAD + H+ + 2 Cbl <=> NADH + 2 Vitamin B12r  (cytosol)
   Genes: bin53.fa_assembly.RAST.CDS.1554
   Rhea 17484; KEGG R00099; MetaNetX MNXR134195, MNXR106387

9. ATP:cobinamide Cobeta-adenosyltransferase (rxn05029_c0), EC 2.5.1.17
   ATP + H+ + Cobinamide => Triphosphate + Adenosyl cobinamide  (cytosol)
   Genes: bin53.fa_assembly.RAST.CDS.588 and bin53.fa_assembly.RAST.CDS.588_mRNA
   Rhea 14728; KEGG R07268; MetaNetX MNXR134792, MNXR110951

10. Nicotinate-nucleotide:dimethylbenzimidazole phospho-D-ribosyltransferase (rxn02897_c0), EC 2.4.2.21
   Nicotinate ribonucleotide + Dimethylbenzimidazole <=> H+ + Niacin + alpha-Ribazole 5'-phosphate  (cytosol)
   Genes: bin53.fa_assembly.RAST.CDS.1421_mRNA and bin53.fa_assembly.RAST.CDS.1421
   Rhea 11197, 11199; KEGG R04148; MetaNetX MNXR101979, MNXR139254

11. alpha-ribazole 5-phosphate phosphatase (rxn03150_c0), EC 3.1.3.73
   H2O + alpha-Ribazole 5'-phosphate => Phosphate + alpha-Ribazole  (cytosol)
   Rhea 24459, 30370; KEGG R04594; MetaNetX MNXR104116

12. 5-aminolevulinate hydro-lyase (adding 5-aminolevulinate and cyclizing; porphobilinogen-forming) (rxn00029_c0), EC 4.2.1.24
   2 5-Aminolevulinate => 2 H2O + H+ + Porphobilinogen  (cytosol)
   Rhea 24067; KEGG R00036; MetaNetX MNXR103095

13. porphobilinogen:(4-[2-carboxyethyl]-3-[carboxymethyl]pyrrol-2-yl)methyltransferase (hydrolysing) (rxn00060_c0), EC 4.3.1.8, 2.5.1.61
   4 Porphobilinogen + H2O => Hydroxymethylbilane + 4 NH3  (cytosol)
   Rhea 13188, 13186; KEGG R00084; MetaNetX MNXR100658

14. Hydroxymethylbilane hydro-lyase(cyclizing) (rxn02264_c0), EC 4.2.1.75
   Hydroxymethylbilane => UroporphyrinogenIII + H2O  (cytosol)
   Rhea 18968; KEGG R03165; MetaNetX MNXR105139

15. S-Adenosyl-L-methionine:uroporphyrin-III C-methyltransferase (rxn02287_c0), EC 2.1.1.107
   2 S-Adenosyl-L-methionine + UroporphyrinogenIII => 2 S-Adenosyl-homocysteine + H+ + Precorrin 2  (cytosol)
   Rhea 32462, 19090; KEGG R03194; MetaNetX MNXR105137

16. S-Adenosyl-L-methionine:uroporphyrin-III C-methyltransferase (rxn02774_c0), EC 1.3.1.76
   Precorrin 2 + NAD => Sirohydrochlorin + NADH + 2 H+  (cytosol)
   Rhea 15616; KEGG R03947; MetaNetX MNXR104373

17. S-Adenosyl-L-methionine:uroporphyrin-III C-methyltransferase (rxn02056_c0), EC 4.99.1.4
   Sirohydrochlorin + Fe2+ => 2 H+ + Siroheme  (cytosol)
   Rhea 24363, 24361; KEGG R02864; MetaNetX MNXR104375

18. Uroporphyrinogen-III carboxy-lyase (rxn02288_c0), EC 4.1.1.37
   4 H+ + UroporphyrinogenIII => 4 CO2 + CoproporphyrinogenIII  (cytosol)
   Rhea 19868, 19866; KEGG R03197; MetaNetX MNXR105140

19. coproporphyrinogen-III:S-adenosyl-L-methionine oxidoreductase(decarboxylating) (rxn04704_c0), EC 1.3.99.22, 1.3.98.3
   CoproporphyrinogenIII + 2 S-Adenosyl-L-methionine => 2 CO2 + 2 L-Methionine + ProtoporphyrinogenIX + 2 5'-Deoxyadenosine  (cytosol)
   Rhea 15428, 15426; KEGG R06895; MetaNetX MNXR96881

20. protoheme ferro-lyase (protoporphyrin-forming) (rxn00224_c0), EC 4.99.1.1
   Protoporphyrin + Fe2+ => Heme + 2 H+  (cytosol)
   Rhea 22587, 22586; KEGG R00310; MetaNetX MNXR138966, MNXR99471

Genes: bin53.fa_assembly.RAST.CDS.588, bin53.fa_assembly.RAST.CDS.588_mRNA, bin53.fa_assembly.RAST.CDS.1422, bin53.fa_assembly.RAST.CDS.1554, bin53.fa_assembly.RAST.CDS.1423_mRNA, bin53.fa_assembly.RAST.CDS.1423, bin53.fa_assembly.RAST.CDS.1421_mRNA, bin53.fa_assembly.RAST.CDS.1421